NAD metabolism in Escherichia coli O104 H4 str Ec11 9990
Subsystem of AGORA2 Escherichia coli O104 H4 str Ec11 9990, a genome-scale metabolic model of Escherichia coli O104 H4 str Ec11 9990, version 2.01. It holds 20 reactions and 27 genes.

reaction | equation | compartment | EC | gene rule | PMID
L-aspartate oxidase | L-aspartate + H2O + O2 => Hydrogen peroxide + Ammonium + Oxaloacetate | cytosol | 1.4.3.16 | WP_001094498.1 or AK816_RS09185 | -
L-aspartate oxidase | L-aspartate + Fumarate => H+ + Iminoaspartate + Succinate | cytosol | 1.4.3.16 | - | -
quinolinate synthase | Dihydroxyacetone phosphate + Iminoaspartate => 2 H2O + phosphate + quinolinate(2-) | cytosol | 4.1.99.- | 1240760.3.4691.peg | -
Nicotinate-Nucleotide Diphosphorylase (Carboxylating) | 2 H+ + 5-Phospho-alpha-D-ribose 1-diphosphate + quinolinate(2-) => CO2 + Nicotinate D-ribonucleotide + Diphosphate | cytosol | 2.4.2.19 | 1240760.3.4036.peg | -
Nicotinate-Nucleotide Adenylyltransferase | ATP + H+ + Nicotinate D-ribonucleotide => Deamino-NAD+ + Diphosphate | cytosol | 2.7.7.1, 2.7.7.18 | 1240760.3.4595.peg | -
NAD synthase (nh3) | ATP + Deamino-NAD+ + Ammonium => AMP + H+ + NAD+ + Diphosphate | cytosol | 6.3.1.5, 6.3.5.1 | 1240760.3.848.peg | -
NAD Synthase (Glutamine-Hydrolysing) | ATP + Deamino-NAD+ + L-glutamine + H2O => AMP + L-glutamate + H+ + NAD+ + Diphosphate | cytosol | 6.3.5.1 | WP_000970109.1 | -
Nicotinate-nucleotide dimethylbenzimidazole phosphoribosyltransferase | 5,6-Dimethylbenzimidazole + Nicotinate D-ribonucleotide => N1-(5-Phospho-alpha-D-ribosyl)-5,6-dimethylbenzimidazole + H+ + Nicotinate | cytosol | 2.4.2.21 | AK816_RS06035 or WP_001193802.1 | -
NAPRTase | H+ + Nicotinate + 5-Phospho-alpha-D-ribose 1-diphosphate => Nicotinate D-ribonucleotide + Diphosphate | cytosol | 2.4.2.11 | WP_001297200.1 or AK816_RS24830 | -
Nicotinate D-Ribonucleotide Phosphohydrolase | H2O + Nicotinate D-ribonucleotide => Nicotinate D-ribonucleoside + phosphate | cytosol | 3.1.3.-, 3.1.3.5 | AK816_RS22335 | -
nucleotide phosphatase | H+ + Nicotinate + alpha-D-Ribose 1-phosphate <=> Nicotinate D-ribonucleoside + phosphate | cytosol | 2.4.2.1 | AK816_RS19675 or (WP_000084573.1 or WP_000224877.1) | -
L-aspartate oxidase | L-aspartate + O2 => Hydrogen peroxide + H+ + Iminoaspartate | cytosol | 1.4.3.16 | 1240760.3.1816.peg | -
NAD Kinase | ATP + NAD+ => ADP + H+ + NADP+ | cytosol | 2.7.1.23 | AK816_RS09395 | -
NAD kinase (dTTP) | dTTP + NAD+ => dTDP + H+ + NADP+ | cytosol | 2.7.1.23 | AK816_RS09395 | -
NADP phosphatase | H2O + NADP+ => NAD+ + phosphate | cytosol | 3.1.3.-, 3.1.3.1, 3.1.3.2 | WP_001299673.1 | -
nicotinamide-nucleotide adenylyltransferase | ATP + H+ + NMN => NAD+ + Diphosphate | cytosol | 2.7.7.1, 2.7.7.18 | AK816_RS19705 or AK816_RS23035 | -
NMN phosphatase | ADP + H+ + NMN => ATP + N-Ribosylnicotinamide | cytosol | 3.1.3.2 | AK816_RS19705 or AK816_RS19900 | -
Purine-Nucleoside Phosphorylase | phosphate + N-Ribosylnicotinamide <=> H+ + Nicotinamide + alpha-D-Ribose 1-phosphate | cytosol | 2.4.2.-, 2.4.2.1 | AK816_RS19675 or (WP_000084573.1 or WP_000224877.1) | -
nicotinamidase | H2O + Nicotinamide => Nicotinate + Ammonium | cytosol | 3.5.1.19 | AK816_RS04455 | -
NAD(P) transhydrogenase (B-specific) | NAD+ + NADPH <=> NADH + NADP+ | cytosol | 1.6.1.1 | (WP_001120810.1 or AK816_RS17185) or AK816_RS03330 or (AK816_RS03325 or WP_000014036.1) | -